beta-Alanine metabolism in Clostridium botulinum Bf
Subsystem of AGORA 1.03 Clostridium botulinum Bf, a genome-scale metabolic model of Clostridium botulinum Bf. It holds 4 reactions and 3 genes.

reaction | equation | compartment | EC | gene rule | PMID
Aminobutyraldehyde Dehydrogenase | 4-Aminobutanal + H2O + NAD+ => 4-Aminobutanoate + 2 H+ + NADH | cytosol | 1.2.1.-, 1.2.1.19, 1.2.1.3 | ((g.1519.peg.249)) or ((g.1519.peg.1765)) | -
4-Aminobutyraldehyde:nad[c]+ oxidoreductase | 4-Aminobutanal + H2O + NADP+ <=> 4-Aminobutanoate + 2 H+ + NADPH | cytosol | - | g.1519.peg.249 | -
Aspartate 1-Decarboxylase | L-aspartate(1-) + H+ => beta-alanine + CO2 | cytosol | 4.1.1.11, 4.1.1.15 | 445336.4.peg.69 | -
Beta-Aminopropion Aldehyde:NAD+ Oxidoreductase | beta-Aminopropion aldehyde + H2O + NAD+ => beta-alanine + 2 H+ + NADH | cytosol | - | g.1519.peg.249 | -

Genes: g.1519.peg.249, g.1519.peg.1765, 445336.4.peg.69